Pathway: Metabolic pathways - Aeromonas sp. ASNIH3 (part 3 of 8)
KEGG pathway aea01100
Organism: Aeromonas sp. ASNIH3 (Prokaryotes > Bacteria > other Gammaproteobacteria > Aeromonas)
Derived from the reference map by orthology, which does not show that the pathway is active here.

Gluconeogenesis, oxaloacetate => fructose-6P (module M00003, complete in this genome):
(2) Phosphoenolpyruvate <=> 2-Phospho-D-glycerate. Reaction R00658 (C2U39_03725), as in step 9 of module M00001.
(3) 2-Phospho-D-glycerate <=> 3-Phospho-D-glycerate. Reaction R01518 (C2U39_00705), as in step 8 of module M00001.
(4) 3-Phospho-D-glycerate <=> 3-Phospho-D-glyceroyl phosphate. Reaction R01512 (pgk), as in step 7 of module M00001.
(5) 3-Phospho-D-glyceroyl phosphate <=> D-Glyceraldehyde 3-phosphate. Reaction R01061 (C2U39_05055, gap), as in step 6 of module M00001.
(6) D-Glyceraldehyde 3-phosphate <=> Glycerone phosphate. Reaction R01015 (C2U39_05315, C2U39_11750), as in step 5 of module M00001.
(7) Glycerone phosphate + D-Glyceraldehyde 3-phosphate <=> D-Fructose 1,6-bisphosphate. Reaction R01068 (C2U39_03575), as in step 4 of module M00001.
(8) D-Fructose 1,6-bisphosphate <=> D-Fructose 6-phosphate. D-Fructose 1,6-bisphosphate + H2O <=> D-Fructose 6-phosphate + Orthophosphate (R00762, EC 3.1.3.11). Catalysed by fructose-1,6-bisphosphatase II: glpX (C2U39_01495); fructose-1,6-bisphosphatase I: C2U39_09770.

Siroheme biosynthesis, glutamyl-tRNA => siroheme (module M00846, complete in this genome):
(1) L-Glutamyl-tRNA(Glu) <=> (S)-4-Amino-5-oxopentanoate. Reaction R04109 (C2U39_06180), as in step 2 of module M00121.
(2) (S)-4-Amino-5-oxopentanoate <=> 5-Aminolevulinate. Reaction R02272 (hemL, C2U39_08100), as in step 3 of module M00121.
(3) 5-Aminolevulinate <=> Porphobilinogen. Reaction R00036 (C2U39_21700), as in step 4 of module M00121.
(4) Porphobilinogen <=> Hydroxymethylbilane. Reaction R00084 (C2U39_01520), as in step 5 of module M00121.
(5) Hydroxymethylbilane <=> Uroporphyrinogen III. Reaction R03165 (C2U39_01515), as in step 6 of module M00121.
(6) Uroporphyrinogen III <=> Precorrin 2. 2 S-Adenosyl-L-methionine + Uroporphyrinogen III <=> 2 S-Adenosyl-L-homocysteine + Precorrin 2 (R03194, EC 2.1.1.107). Catalysed by uroporphyrin-III C-methyltransferase / precorrin-2 dehydrogenase / sirohydrochlorin ferrochelatase: cobA (C2U39_03885), cobA (C2U39_20690); uroporphyrin-III C-methyltransferase: cobA (C2U39_04895); uroporphyrin-III C-methyltransferase: C2U39_01510.
(7) Precorrin 2 <=> Sirohydrochlorin. Precorrin 2 + NAD+ <=> Sirohydrochlorin + NADH + H+ (R03947, EC 1.3.1.76). Catalysed by uroporphyrin-III C-methyltransferase / precorrin-2 dehydrogenase / sirohydrochlorin ferrochelatase: cobA.
(8) Sirohydrochlorin <=> Siroheme. Siroheme + 2 H+ <=> Fe2+ + Sirohydrochlorin (R02864, EC 4.99.1.4). Catalysed by uroporphyrin-III C-methyltransferase / precorrin-2 dehydrogenase / sirohydrochlorin ferrochelatase: cobA.

Ubiquinone biosynthesis, O2-independent, prokaryotes, chorismate (+ polyprenyl-PP) => ubiquinol (module M00989, complete in this genome):
(1) Chorismate <=> 4-Hydroxybenzoate. Reaction R01302 (C2U39_21235), as in step 1 of module M00117.
(2) 4-Hydroxybenzoate + all-trans-Polyprenyl diphosphate <=> 4-Hydroxy-3-polyprenylbenzoate. Reaction R05000 (ubiA), as in step 2 of module M00117.
(3) 4-Hydroxy-3-polyprenylbenzoate <=> 2-Polyprenylphenol. Reaction R04985 (C2U39_21650, C2U39_04015), as in step 3 of module M00117.
(4) 2-Polyprenylphenol <=> 2-Polyprenyl-6-hydroxyphenol. 2-Polyprenylphenol + Prephenate + Acceptor <=> 2-Polyprenyl-6-hydroxyphenol + Phenylpyruvate + CO2 + Reduced acceptor (R13439, EC 1.97.1.15). Catalysed by 2-(all-trans-polyprenyl)phenol 6-hydroxylase (prephenate) UbiU: C2U39_12715; 2-(all-trans-polyprenyl)phenol 6-hydroxylase (prephenate) UbiV: C2U39_12720.
(5) 2-Polyprenyl-6-hydroxyphenol <=> 2-Polyprenyl-6-methoxyphenol. Reaction R08769 (C2U39_11515), as in step 5 of module M00117.
(6) 2-Polyprenyl-6-methoxyphenol <=> 2-Methoxy-6-all-trans-polyprenyl-1,4-benzoquinol. 2-Polyprenyl-6-methoxyphenol + Prephenate + Acceptor <=> 2-Methoxy-6-all-trans-polyprenyl-1,4-benzoquinol + Phenylpyruvate + CO2 + Reduced acceptor (R13440, EC 1.97.1.15). Catalysed by 2-(all-trans-polyprenyl)phenol 6-hydroxylase (prephenate) UbiU: C2U39_12715; 2-(all-trans-polyprenyl)phenol 6-hydroxylase (prephenate) UbiV: C2U39_12720.
(7) 2-Methoxy-6-all-trans-polyprenyl-1,4-benzoquinol <=> 5-Methoxy-2-methyl-3-(all-trans-polyprenyl)benzene-1,4-diol. Reaction R09737 (C2U39_21735), as in step 7 of module M00117.
(8) 5-Methoxy-2-methyl-3-(all-trans-polyprenyl)benzene-1,4-diol <=> 3-Demethylubiquinol. 5-Methoxy-2-methyl-3-(all-trans-polyprenyl)benzene-1,4-diol + Prephenate + Acceptor <=> 3-Demethylubiquinol + Phenylpyruvate + CO2 + Reduced acceptor (R13441, EC 1.97.1.15). Catalysed by 2-(all-trans-polyprenyl)phenol 6-hydroxylase (prephenate) UbiU: C2U39_12715; 2-(all-trans-polyprenyl)phenol 6-hydroxylase (prephenate) UbiV: C2U39_12720.
(9) 3-Demethylubiquinol <=> Ubiquinol. Reaction R12657 (C2U39_11515), as in step 9 of module M00117.

Methylcitrate cycle (module M00982, complete in this genome):
(1) Oxaloacetate + Propanoyl-CoA <=> 2-Methylcitrate. 2-Methylcitrate + CoA <=> Propanoyl-CoA + Oxaloacetate + H2O (R00931, EC 2.3.3.5). Catalysed by 2-methylcitrate synthase: C2U39_13115.
(2) 2-Methylcitrate <=> 2-Methyl-trans-aconitate. 2-Methylcitrate <=> 2-Methyl-trans-aconitate + H2O (R11263, EC 4.2.1.117). Catalysed by 2-methylcitrate dehydratase (2-methyl-trans-aconitate forming): acnD (C2U39_13120).
(3) 2-Methyl-trans-aconitate <=> (Z)-But-2-ene-1,2,3-tricarboxylate (R11264, EC 5.3.3.-). Catalysed by 2-methylaconitate isomerase: prpF (C2U39_13125).
(4) (Z)-But-2-ene-1,2,3-tricarboxylate <=> (2S,3R)-3-Hydroxybutane-1,2,3-tricarboxylate. (2S,3R)-3-Hydroxybutane-1,2,3-tricarboxylate <=> (Z)-But-2-ene-1,2,3-tricarboxylate + H2O (R04425, EC 4.2.1.99). Catalysed by aconitate hydratase 2 / 2-methylisocitrate dehydratase: acnB.
(5) (2S,3R)-3-Hydroxybutane-1,2,3-tricarboxylate <=> Succinate. (2S,3R)-3-Hydroxybutane-1,2,3-tricarboxylate <=> Pyruvate + Succinate (R00409, EC 4.1.3.30). Catalysed by isocitrate/methylisocitrate lyase: C2U39_14130; methylisocitrate lyase: C2U39_13110.
(6) Succinate <=> Fumarate. Reaction R02164 (C2U39_09375, sdhB, C2U39_09365, sdhD, C2U39_05730, C2U39_05725, C2U39_05720, C2U39_05715), as in step 8 of module M00009.
(7) Fumarate <=> (S)-Malate. Reaction R01082 (C2U39_11995, fumC), as in step 9 of module M00009.
(8) (S)-Malate <=> Oxaloacetate. Reaction R00342 (C2U39_19290), as in step 10 of module M00009.

Shikimate pathway, phosphoenolpyruvate + erythrose-4P => chorismate (module M00022, complete in this genome):
(1) Phosphoenolpyruvate + D-Erythrose 4-phosphate <=> 2-Dehydro-3-deoxy-D-arabino-heptonate 7-phosphate. Phosphoenolpyruvate + D-Erythrose 4-phosphate + H2O <=> 2-Dehydro-3-deoxy-D-arabino-heptonate 7-phosphate + Orthophosphate (R01826, EC 2.5.1.54). Catalysed by 3-deoxy-7-phosphoheptulonate synthase: C2U39_07790, C2U39_09200, C2U39_13465, C2U39_15025.
(2) 2-Dehydro-3-deoxy-D-arabino-heptonate 7-phosphate <=> 3-Dehydroquinate. 2-Dehydro-3-deoxy-D-arabino-heptonate 7-phosphate <=> 3-Dehydroquinate + Orthophosphate (R03083, EC 4.2.3.4). Catalysed by 3-dehydroquinate synthase: C2U39_05845.
(3) 3-Dehydroquinate <=> 3-Dehydroshikimate. 3-Dehydroquinate <=> 3-Dehydroshikimate + H2O (R03084, EC 4.2.1.10). Catalysed by 3-dehydroquinate dehydratase II: aroQ (C2U39_05145).
(4) 3-Dehydroshikimate <=> Shikimate. Shikimate + NADP+ <=> 3-Dehydroshikimate + NADPH + H+ (R02413, EC 1.1.1.25). Catalysed by shikimate dehydrogenase: C2U39_00555.
(5) Shikimate <=> Shikimate 3-phosphate. ATP + Shikimate <=> ADP + Shikimate 3-phosphate (R02412, EC 2.7.1.71). Catalysed by shikimate kinase: C2U39_05840.
(6) Shikimate 3-phosphate <=> 5-O-(1-Carboxyvinyl)-3-phosphoshikimate. Phosphoenolpyruvate + Shikimate 3-phosphate <=> Orthophosphate + 5-O-(1-Carboxyvinyl)-3-phosphoshikimate (R03460, EC 2.5.1.19). Catalysed by 3-phosphoshikimate 1-carboxyvinyltransferase: aroA (C2U39_09195).
(7) 5-O-(1-Carboxyvinyl)-3-phosphoshikimate <=> Chorismate. 5-O-(1-Carboxyvinyl)-3-phosphoshikimate <=> Chorismate + Orthophosphate (R01714, EC 4.2.3.5). Catalysed by chorismate synthase: C2U39_11595.

Pyridoxal phosphate biosynthesis, erythrose-4P => pyridoxal-P (module M00124, complete in this genome):
(1) D-Erythrose 4-phosphate <=> 4-Phospho-D-erythronate. D-Erythrose 4-phosphate + NAD+ + H2O <=> 4-Phospho-D-erythronate + NADH + H+ (R01825, EC 1.2.1.72). Catalysed by D-erythrose 4-phosphate dehydrogenase: C2U39_03565.
(2) 4-Phospho-D-erythronate <=> 2-Oxo-3-hydroxy-4-phosphobutanoate. 4-Phospho-D-erythronate + NAD+ <=> 2-Oxo-3-hydroxy-4-phosphobutanoate + NADH + H+ (R04210, EC 1.1.1.290). Catalysed by erythronate-4-phosphate dehydrogenase: C2U39_13195.
(3) 2-Oxo-3-hydroxy-4-phosphobutanoate <=> O-Phospho-4-hydroxy-L-threonine. O-Phospho-4-hydroxy-L-threonine + 2-Oxoglutarate <=> 2-Oxo-3-hydroxy-4-phosphobutanoate + L-Glutamate (R05085, EC 2.6.1.52). Catalysed by phosphoserine aminotransferase: C2U39_09190.
(4) O-Phospho-4-hydroxy-L-threonine <=> 2-Amino-3-oxo-4-phosphonooxybutyrate. O-Phospho-4-hydroxy-L-threonine + NAD+ <=> 2-Amino-3-oxo-4-phosphonooxybutyrate + NADH + H+ (R05681, EC 1.1.1.262). Catalysed by 4-hydroxythreonine-4-phosphate dehydrogenase: pdxA (C2U39_17765).
(5) 2-Amino-3-oxo-4-phosphonooxybutyrate <=> 3-Amino-2-oxopropyl phosphate. 2-Amino-3-oxo-4-phosphonooxybutyrate <=> 3-Amino-2-oxopropyl phosphate + CO2 (R07406, EC 1.1.1.262). Catalysed by 4-hydroxythreonine-4-phosphate dehydrogenase: pdxA.
(6) 3-Amino-2-oxopropyl phosphate <=> Pyridoxine phosphate. 3-Amino-2-oxopropyl phosphate + 1-Deoxy-D-xylulose 5-phosphate <=> Pyridoxine phosphate + Orthophosphate + 2 H2O (R05838, EC 2.6.99.2). Catalysed by pyridoxine 5-phosphate synthase: C2U39_03685.
(7) Pyridoxine phosphate <=> Pyridoxal phosphate. Pyridoxine phosphate + Oxygen <=> Hydrogen peroxide + Pyridoxal phosphate (R00278, EC 1.4.3.5). Catalysed by pyridoxamine 5'-phosphate oxidase: pdxH (C2U39_06710).

UDP-MurNAc biosynthesis, Fru-6P => UDP-MurNAc (module M00995, complete in this genome):
(1) D-Fructose 6-phosphate <=> D-Glucosamine 6-phosphate. L-Glutamine + D-Fructose 6-phosphate <=> L-Glutamate + D-Glucosamine 6-phosphate (R00768, EC 2.6.1.16). Catalysed by glutamine---fructose-6-phosphate transaminase (isomerizing): glmS (C2U39_21815).
(2) D-Glucosamine 6-phosphate <=> alpha-D-Glucosamine 1-phosphate. alpha-D-Glucosamine 1-phosphate <=> D-Glucosamine 6-phosphate (R02060, EC 5.4.2.10). Catalysed by phosphoglucosamine mutase: C2U39_05310.
(3) alpha-D-Glucosamine 1-phosphate <=> N-Acetyl-alpha-D-glucosamine 1-phosphate. Acetyl-CoA + alpha-D-Glucosamine 1-phosphate <=> CoA + N-Acetyl-alpha-D-glucosamine 1-phosphate (R05332, EC 2.3.1.157). Catalysed by bifunctional UDP-N-acetylglucosamine pyrophosphorylase / glucosamine-1-phosphate N-acetyltransferase: glmU (C2U39_21845).
(4) N-Acetyl-alpha-D-glucosamine 1-phosphate <=> UDP-N-acetyl-alpha-D-glucosamine. UTP + N-Acetyl-alpha-D-glucosamine 1-phosphate <=> Diphosphate + UDP-N-acetyl-alpha-D-glucosamine (R00416, EC 2.7.7.23). Catalysed by bifunctional UDP-N-acetylglucosamine pyrophosphorylase / glucosamine-1-phosphate N-acetyltransferase: glmU.
(5) UDP-N-acetyl-alpha-D-glucosamine <=> UDP-N-acetyl-3-(1-carboxyvinyl)-D-glucosamine. Phosphoenolpyruvate + UDP-N-acetyl-alpha-D-glucosamine <=> UDP-N-acetyl-3-(1-carboxyvinyl)-D-glucosamine + Orthophosphate (R00660, EC 2.5.1.7). Catalysed by UDP-N-acetylglucosamine 1-carboxyvinyltransferase: murA (C2U39_02150).
(6) UDP-N-acetyl-3-(1-carboxyvinyl)-D-glucosamine <=> UDP-N-acetylmuramate. UDP-N-acetylmuramate + NAD+ <=> UDP-N-acetyl-3-(1-carboxyvinyl)-D-glucosamine + NADH + H+ (R03191, EC 1.3.1.98). Catalysed by UDP-N-acetylmuramate dehydrogenase: C2U39_20280. Alternatively: UDP-N-acetylmuramate + NADP+ <=> UDP-N-acetyl-3-(1-carboxyvinyl)-D-glucosamine + NADPH + H+ (R03192, EC 1.3.1.98). Catalysed by UDP-N-acetylmuramate dehydrogenase: C2U39_20280.

Tryptophan biosynthesis, chorismate => tryptophan (module M00023, complete in this genome):
(1) Chorismate <=> Anthranilate. Chorismate + Ammonia <=> Anthranilate + Pyruvate + H2O (R00985, EC 4.1.3.27). Catalysed by anthranilate synthase component I: C2U39_14610; anthranilate synthase component II: C2U39_14615. Alternatively: Chorismate + L-Glutamine <=> Anthranilate + Pyruvate + L-Glutamate (R00986, EC 4.1.3.27). Catalysed by anthranilate synthase component I: C2U39_14610; anthranilate synthase component II: C2U39_14615.
(2) Anthranilate <=> N-(5-Phospho-D-ribosyl)anthranilate. N-(5-Phospho-D-ribosyl)anthranilate + Diphosphate <=> Anthranilate + 5-Phospho-alpha-D-ribose 1-diphosphate (R01073, EC 2.4.2.18). Catalysed by anthranilate phosphoribosyltransferase: trpD (C2U39_14620).
(3) N-(5-Phospho-D-ribosyl)anthranilate <=> 1-(2-Carboxyphenylamino)-1-deoxy-D-ribulose 5-phosphate (R03509, EC 5.3.1.24). Catalysed by indole-3-glycerol phosphate synthase / phosphoribosylanthranilate isomerase: C2U39_14625.
(4) 1-(2-Carboxyphenylamino)-1-deoxy-D-ribulose 5-phosphate <=> Indoleglycerol phosphate. 1-(2-Carboxyphenylamino)-1-deoxy-D-ribulose 5-phosphate <=> Indoleglycerol phosphate + CO2 + H2O (R03508, EC 4.1.1.48). Catalysed by indole-3-glycerol phosphate synthase / phosphoribosylanthranilate isomerase: C2U39_14625.
(5) Indoleglycerol phosphate <=> L-Tryptophan. L-Serine + Indoleglycerol phosphate <=> L-Tryptophan + D-Glyceraldehyde 3-phosphate + H2O (R02722, EC 4.2.1.20). Catalysed by tryptophan synthase alpha chain: C2U39_14635; tryptophan synthase beta chain: trpB (C2U39_14630).

De novo pyrimidine biosynthesis, glutamine (+ PRPP) => UMP (module M00051, complete in this genome):
(1) L-Glutamine <=> Carbamoyl phosphate. 2 ATP + L-Glutamine + HCO3- + H2O <=> 2 ADP + Orthophosphate + L-Glutamate + Carbamoyl phosphate (R00575, EC 6.3.5.5). Catalysed by carbamoyl-phosphate synthase large subunit: carB (C2U39_13425); carbamoyl-phosphate synthase small subunit: C2U39_13430.
(2) Carbamoyl phosphate <=> N-Carbamoyl-L-aspartate. Carbamoyl phosphate + L-Aspartate <=> Orthophosphate + N-Carbamoyl-L-aspartate (R01397, EC 2.1.3.2). Catalysed by aspartate carbamoyltransferase catalytic subunit: C2U39_20505; aspartate carbamoyltransferase regulatory subunit: C2U39_20510.
(3) N-Carbamoyl-L-aspartate <=> (S)-Dihydroorotate. (S)-Dihydroorotate + H2O <=> N-Carbamoyl-L-aspartate (R01993, EC 3.5.2.3). Catalysed by dihydroorotase: C2U39_02250, C2U39_08355.
(4) (S)-Dihydroorotate <=> Orotate. (S)-Dihydroorotate + Quinone <=> Orotate + Hydroquinone (R01868, EC 1.3.5.2). Catalysed by dihydroorotate dehydrogenase: C2U39_11050.
(5) Orotate + 5-Phospho-alpha-D-ribose 1-diphosphate <=> Orotidine 5'-phosphate. Orotidine 5'-phosphate + Diphosphate <=> Orotate + 5-Phospho-alpha-D-ribose 1-diphosphate (R01870, EC 2.4.2.10). Catalysed by orotate phosphoribosyltransferase: C2U39_21000.
(6) Orotidine 5'-phosphate <=> UMP. Orotidine 5'-phosphate <=> UMP + CO2 (R00965, EC 4.1.1.23). Catalysed by orotidine-5'-phosphate decarboxylase: C2U39_12380.

Pyrimidine deoxyribonucleotide biosynthesis, UDP => dTTP (module M00938, complete in this genome):
(1) UDP <=> dUDP. Reaction R02018 (C2U39_11525, C2U39_18100, C2U39_11530), as in step 7 of module M00053.
(2) dUDP <=> dUTP. Reaction R02331 (C2U39_12655), as in step 8 of module M00053.
(3) dUTP <=> dUMP. dUTP + H2O <=> dUMP + Diphosphate (R02100, EC 3.6.1.23). Catalysed by dUTP diphosphatase: C2U39_21080.
(4) dUMP <=> dTMP. dUMP + 5,10-Methylenetetrahydrofolate <=> Dihydrofolate + dTMP (R02101, EC 2.1.1.45). Catalysed by thymidylate synthase: C2U39_19205.
(5) dTMP <=> dTDP. ATP + dTMP <=> ADP + dTDP (R02094, EC 2.7.4.9). Catalysed by dTMP kinase: C2U39_10950.
(6) dTDP <=> dTTP. ATP + dTDP <=> ADP + dTTP (R02093, EC 2.7.4.6). Catalysed by nucleoside-diphosphate kinase: C2U39_12655.

Ornithine biosynthesis, glutamate => ornithine (module M00028, complete in this genome):
(1) L-Glutamate <=> N-Acetyl-L-glutamate. Acetyl-CoA + L-Glutamate <=> CoA + N-Acetyl-L-glutamate (R00259, EC 2.3.1.1). Catalysed by amino-acid N-acetyltransferase: C2U39_08475.
(2) N-Acetyl-L-glutamate <=> N-Acetyl-L-glutamate 5-phosphate. ATP + N-Acetyl-L-glutamate <=> ADP + N-Acetyl-L-glutamate 5-phosphate (R02649, EC 2.7.2.8). Catalysed by acetylglutamate kinase: argB (C2U39_03410).
(3) N-Acetyl-L-glutamate 5-phosphate <=> N-Acetyl-L-glutamate 5-semialdehyde. N-Acetyl-L-glutamate 5-semialdehyde + Orthophosphate + NADP+ <=> N-Acetyl-L-glutamate 5-phosphate + NADPH + H+ (R03443, EC 1.2.1.38). Catalysed by N-acetyl-gamma-glutamyl-phosphate reductase: C2U39_03405.
(4) N-Acetyl-L-glutamate 5-semialdehyde <=> N-Acetylornithine. N-Acetylornithine + 2-Oxoglutarate <=> N-Acetyl-L-glutamate 5-semialdehyde + L-Glutamate (R02283, EC 2.6.1.11). Catalysed by acetylornithine/N-succinyldiaminopimelate aminotransferase: C2U39_05885.
(5) N-Acetylornithine <=> L-Ornithine. N-Acetylornithine + H2O <=> Acetate + L-Ornithine (R00669, EC 3.5.1.16). Catalysed by acetylornithine deacetylase: C2U39_03400.

Guanine ribonucleotide biosynthesis, IMP => GDP,GTP (module M00050, complete in this genome):
(1) IMP <=> Xanthosine 5'-phosphate. IMP + NAD+ + H2O <=> Xanthosine 5'-phosphate + NADH + H+ (R01130, EC 1.1.1.205). Catalysed by IMP dehydrogenase: C2U39_09675.
(2) Xanthosine 5'-phosphate <=> GMP. ATP + Xanthosine 5'-phosphate + Ammonia <=> AMP + Diphosphate + GMP (R01230, EC 6.3.5.2). Catalysed by GMP synthase (glutamine-hydrolysing): guaA (C2U39_09680). Alternatively: ATP + Xanthosine 5'-phosphate + L-Glutamine + H2O <=> AMP + Diphosphate + GMP + L-Glutamate (R01231, EC 6.3.5.2). Catalysed by GMP synthase (glutamine-hydrolysing): guaA.
(3) GMP <=> GDP. ATP + GMP <=> ADP + GDP (R00332, EC 2.7.4.8). Catalysed by guanylate kinase: C2U39_22410.
(4) GDP <=> GTP. ATP + GDP <=> ADP + GTP (R00330, EC 2.7.4.6). Catalysed by nucleoside-diphosphate kinase: C2U39_12655.

Pyrimidine ribonucleotide biosynthesis, UMP => UDP/UTP,CDP/CTP (module M00052, complete in this genome):
(1) UMP <=> UDP. ATP + UMP <=> ADP + UDP (R00158, EC 2.7.4.22). Catalysed by uridylate kinase: C2U39_16575.
(2) UDP <=> UTP. ATP + UDP <=> ADP + UTP (R00156, EC 2.7.4.6). Catalysed by nucleoside-diphosphate kinase: C2U39_12655.
(3) UTP <=> CTP. ATP + UTP + Ammonia <=> ADP + Orthophosphate + CTP (R00571, EC 6.3.4.2). Catalysed by CTP synthase: pyrG (C2U39_03720). Alternatively: ATP + UTP + L-Glutamine + H2O <=> ADP + Orthophosphate + CTP + L-Glutamate (R00573, EC 6.3.4.2). Catalysed by CTP synthase: pyrG.
(4) CTP <=> CDP. ATP + CDP <=> ADP + CTP (R00570, EC 2.7.4.6). Catalysed by nucleoside-diphosphate kinase: C2U39_12655.

ADP-LDmanHep biosynthesis, sedoheptulose-7P => ADP-LDmanHep (module M00064, complete in this genome):
(1) Sedoheptulose 7-phosphate <=> D-glycero-beta-D-manno-Heptose 7-phosphate (R05645, EC 5.3.1.28). Catalysed by D-sedoheptulose 7-phosphate isomerase: gmhA (C2U39_07400).
(2) D-glycero-beta-D-manno-Heptose 7-phosphate <=> D-glycero-beta-D-manno-Heptose 1,7-bisphosphate. ATP + D-glycero-beta-D-manno-Heptose 7-phosphate <=> ADP + D-glycero-beta-D-manno-Heptose 1,7-bisphosphate (R05646, EC 2.7.1.167). Catalysed by D-beta-D-heptose 7-phosphate kinase / D-beta-D-heptose 1-phosphate adenosyltransferase: C2U39_01890.
(3) D-glycero-beta-D-manno-Heptose 1,7-bisphosphate <=> D-glycero-beta-D-manno-Heptose 1-phosphate. D-glycero-beta-D-manno-Heptose 1,7-bisphosphate + H2O <=> D-glycero-beta-D-manno-Heptose 1-phosphate + Orthophosphate (R05647, EC 3.1.3.82). Catalysed by D-glycero-D-manno-heptose 1,7-bisphosphate phosphatase: C2U39_20160.
(4) D-glycero-beta-D-manno-Heptose 1-phosphate <=> ADP-D-glycero-beta-D-manno-heptose. ATP + D-glycero-beta-D-manno-Heptose 1-phosphate <=> Diphosphate + ADP-D-glycero-beta-D-manno-heptose (R05644, EC 2.7.7.70). Catalysed by D-beta-D-heptose 7-phosphate kinase / D-beta-D-heptose 1-phosphate adenosyltransferase: C2U39_01890.
(5) ADP-D-glycero-beta-D-manno-heptose <=> ADP-L-glycero-beta-D-manno-heptose (R05176, EC 5.1.3.20). Catalysed by ADP-L-glycero-D-manno-heptose 6-epimerase: C2U39_21310.

Tyrosine degradation, tyrosine => homogentisate (module M00044, complete in this genome):
(1) L-Tyrosine <=> 3-(4-Hydroxyphenyl)pyruvate. L-Tyrosine + 2-Oxoglutarate <=> 3-(4-Hydroxyphenyl)pyruvate + L-Glutamate (R00734, EC 2.6.1.1, 2.6.1.57, 2.6.1.9). Catalysed by aspartate aminotransferase: C2U39_13975; histidinol-phosphate aminotransferase: C2U39_10600; aromatic-amino-acid transaminase: C2U39_18805.
(2) 3-(4-Hydroxyphenyl)pyruvate <=> Homogentisate. 3-(4-Hydroxyphenyl)pyruvate + Oxygen <=> Homogentisate + CO2 (R02521, EC 1.13.11.27). Catalysed by 4-hydroxyphenylpyruvate dioxygenase: hppD (C2U39_13010).
(3) Homogentisate <=> 4-Maleylacetoacetate. Homogentisate + Oxygen <=> 4-Maleylacetoacetate (R02519, EC 1.13.11.5). Catalysed by homogentisate 1,2-dioxygenase: C2U39_13005.
(4) 4-Maleylacetoacetate <=> 4-Fumarylacetoacetate (R03181, EC 5.2.1.2). Catalysed by maleylacetoacetate isomerase: maiA (C2U39_12995).
(5) 4-Fumarylacetoacetate <=> Acetoacetate + Fumarate. Acetoacetate + Fumarate <=> 4-Fumarylacetoacetate + H2O (R01364, EC 3.7.1.2). Catalysed by fumarylacetoacetate (FAA) hydrolase: C2U39_13000.

NAD biosynthesis, aspartate => quinolinate => NAD (module M00115, complete in this genome):
(1) L-Aspartate <=> Iminoaspartate. L-Aspartate + Oxygen <=> Iminoaspartate + Hydrogen peroxide (R00481, EC 1.4.3.16). Catalysed by L-aspartate oxidase: C2U39_03635.
(2) Iminoaspartate <=> Quinolinate. Quinolinate + 2 H2O + Orthophosphate <=> Iminoaspartate + Glycerone phosphate (R04292, EC 2.5.1.72). Catalysed by quinolinate synthase: C2U39_18525.
(3) Quinolinate <=> Nicotinate D-ribonucleotide. Nicotinate D-ribonucleotide + Diphosphate + CO2 <=> Quinolinate + 5-Phospho-alpha-D-ribose 1-diphosphate (R03348, EC 2.4.2.19). Catalysed by nicotinate-nucleotide pyrophosphorylase (carboxylating): C2U39_02720.
(4) Nicotinate D-ribonucleotide <=> Deamino-NAD+. ATP + Nicotinate D-ribonucleotide <=> Diphosphate + Deamino-NAD+ (R03005, EC 2.7.7.18). Catalysed by nicotinate-nucleotide adenylyltransferase: C2U39_05515.
(5) Deamino-NAD+ <=> NAD+. ATP + Deamino-NAD+ + L-Glutamine + H2O <=> AMP + Diphosphate + NAD+ + L-Glutamate (R00257, EC 6.3.5.1). Catalysed by NAD+ synthase (glutamine-hydrolysing): C2U39_19090.

Coenzyme A biosynthesis, pantothenate => CoA (module M00120, complete in this genome):
(1) Pantothenate <=> D-4'-Phosphopantothenate. ATP + Pantothenate <=> ADP + D-4'-Phosphopantothenate (R03018, EC 2.7.1.33). Catalysed by type I pantothenate kinase: C2U39_20270.
(2) D-4'-Phosphopantothenate <=> (R)-4'-Phosphopantothenoyl-L-cysteine. CTP + D-4'-Phosphopantothenate + L-Cysteine <=> CMP + Diphosphate + (R)-4'-Phosphopantothenoyl-L-cysteine (R04231, EC 6.3.2.5). Catalysed by phosphopantothenoylcysteine decarboxylase / phosphopantothenate---cysteine ligase: coaBC (C2U39_21075).
(3) (R)-4'-Phosphopantothenoyl-L-cysteine <=> Pantetheine 4'-phosphate. (R)-4'-Phosphopantothenoyl-L-cysteine <=> Pantetheine 4'-phosphate + CO2 (R03269, EC 4.1.1.36). Catalysed by phosphopantothenoylcysteine decarboxylase / phosphopantothenate---cysteine ligase: coaBC.
(4) Pantetheine 4'-phosphate <=> Dephospho-CoA. ATP + Pantetheine 4'-phosphate <=> Diphosphate + Dephospho-CoA (R03035, EC 2.7.7.3). Catalysed by pantetheine-phosphate adenylyltransferase: C2U39_21040.
(5) Dephospho-CoA <=> CoA. ATP + Dephospho-CoA <=> ADP + CoA (R00130, EC 2.7.1.24). Catalysed by dephospho-CoA kinase: C2U39_02690.

Biotin biosynthesis, pimeloyl-ACP/CoA => biotin (module M00123, complete in this genome):
(1) Pimeloyl-[acyl-carrier protein] <=> 8-Amino-7-oxononanoate. Pimeloyl-[acyl-carrier protein] + L-Alanine <=> 8-Amino-7-oxononanoate + Acyl-carrier protein + CO2 (R10124, EC 2.3.1.47). Catalysed by 8-amino-7-oxononanoate synthase: bioF (C2U39_07005).
(2) New starting compound: Pimeloyl-CoA <=> 8-Amino-7-oxononanoate. Pimeloyl-CoA + L-Alanine <=> 8-Amino-7-oxononanoate + CoA + CO2 (R03210, EC 2.3.1.47). Catalysed by 8-amino-7-oxononanoate synthase: bioF.
(3) 8-Amino-7-oxononanoate <=> 7,8-Diaminononanoate. S-Adenosyl-L-methionine + 8-Amino-7-oxononanoate <=> S-Adenosyl-4-methylthio-2-oxobutanoate + 7,8-Diaminononanoate (R03231, EC 2.6.1.62). Catalysed by adenosylmethionine---8-amino-7-oxononanoate aminotransferase: C2U39_06995.
(4) 7,8-Diaminononanoate <=> Dethiobiotin. ATP + 7,8-Diaminononanoate + CO2 <=> ADP + Orthophosphate + Dethiobiotin (R03182, EC 6.3.3.3). Catalysed by dethiobiotin synthetase: bioD (C2U39_07015).
(5) Dethiobiotin <=> Biotin. Dethiobiotin + Sulfur donor + 2 S-Adenosyl-L-methionine + 2 e- + 2 H+ <=> Biotin + 2 L-Methionine + 2 5'-Deoxyadenosine (R01078, EC 2.8.1.6). Catalysed by biotin synthase: bioB (C2U39_07000).

Molybdenum cofactor biosynthesis, GTP => molybdenum cofactor (module M00880, complete in this genome):
(1) GTP <=> (8S)-3',8-Cyclo-7,8-dihydroguanosine 5'-triphosphate. GTP + S-Adenosyl-L-methionine + Reduced acceptor <=> (8S)-3',8-Cyclo-7,8-dihydroguanosine 5'-triphosphate + 5'-Deoxyadenosine + L-Methionine + Acceptor (R09394, EC 4.1.99.22). Catalysed by GTP 3',8-cyclase: C2U39_07450.
(2) (8S)-3',8-Cyclo-7,8-dihydroguanosine 5'-triphosphate <=> Precursor Z. (8S)-3',8-Cyclo-7,8-dihydroguanosine 5'-triphosphate + H2O <=> Precursor Z + Diphosphate (R11372, EC 4.6.1.17). Catalysed by cyclic pyranopterin monophosphate synthase: moaC (C2U39_07495).
(3) Precursor Z <=> Molybdopterin. Precursor Z + 2 Thiocarboxy-[sulfur-carrier protein] <=> Molybdopterin + 2 Sulfur-carrier protein (R09395, EC 2.8.1.12). Catalysed by molybdopterin synthase catalytic subunit: C2U39_07505.
(4) Molybdopterin <=> Adenylated molybdopterin. ATP + Molybdopterin <=> Diphosphate + Adenylated molybdopterin (R09726, EC 2.7.7.75). Catalysed by molybdopterin adenylyltransferase: moaB (C2U39_07490); molybdopterin adenylyltransferase: C2U39_04965.
(5) Adenylated molybdopterin <=> Molybdoenzyme molybdenum cofactor. Adenylated molybdopterin + Molybdate <=> Molybdoenzyme molybdenum cofactor + AMP + H2O (R09735, EC 2.10.1.1). Catalysed by molybdopterin molybdotransferase: C2U39_07545.

GABA (gamma-Aminobutyrate) shunt (module M00027, complete in this genome):
(1) L-Glutamate <=> 4-Aminobutanoate. L-Glutamate <=> 4-Aminobutanoate + CO2 (R00261, EC 4.1.1.15). Catalysed by glutamate decarboxylase: C2U39_04260.
(2) 4-Aminobutanoate <=> Succinate semialdehyde. 4-Aminobutanoate + 2-Oxoglutarate <=> Succinate semialdehyde + L-Glutamate (R01648, EC 2.6.1.19). Catalysed by 4-aminobutyrate aminotransferase / (S)-3-amino-2-methylpropionate transaminase / 5-aminovalerate transaminase: gabT (C2U39_15855).
(3) Succinate semialdehyde <=> Succinate. Succinate semialdehyde + NAD+ + H2O <=> Succinate + NADH + H+ (R00713, EC 1.2.1.16). Catalysed by succinate-semialdehyde dehydrogenase / glutarate-semialdehyde dehydrogenase: gabD (C2U39_15850). Alternatively: Succinate semialdehyde + NADP+ + H2O <=> Succinate + NADPH + H+ (R00714, EC 1.2.1.16, 1.2.1.79). Catalysed by succinate-semialdehyde dehydrogenase / glutarate-semialdehyde dehydrogenase: gabD.

Adenine ribonucleotide biosynthesis, IMP => ADP,ATP (module M00049, complete in this genome):
(1) IMP <=> N6-(1,2-Dicarboxyethyl)-AMP. GTP + IMP + L-Aspartate <=> GDP + Orthophosphate + N6-(1,2-Dicarboxyethyl)-AMP (R01135, EC 6.3.4.4). Catalysed by adenylosuccinate synthase: C2U39_06355.
(2) N6-(1,2-Dicarboxyethyl)-AMP <=> AMP. N6-(1,2-Dicarboxyethyl)-AMP <=> Fumarate + AMP (R01083, EC 4.3.2.2). Catalysed by adenylosuccinate lyase: C2U39_15105.
(3) AMP <=> ADP. ATP + AMP <=> 2 ADP (R00127, EC 2.7.4.3). Catalysed by adenylate kinase: C2U39_09035.
(4) ADP <=> ATP. ATP + NDP <=> ADP + Nucleoside triphosphate (R00331, EC 2.7.4.6). Catalysed by nucleoside-diphosphate kinase: C2U39_12655.

CMP-KDO biosynthesis, ribulose-5P => CMP-KDO (module M00063, complete in this genome):
(1) D-Ribulose 5-phosphate <=> D-Arabinose 5-phosphate. D-Arabinose 5-phosphate <=> D-Ribulose 5-phosphate (R01530, EC 5.3.1.13). Catalysed by arabinose-5-phosphate isomerase: C2U39_02185.
(2) D-Arabinose 5-phosphate <=> 3-Deoxy-D-manno-octulosonate 8-phosphate. 3-Deoxy-D-manno-octulosonate 8-phosphate + Orthophosphate <=> Phosphoenolpyruvate + D-Arabinose 5-phosphate + H2O (R03254, EC 2.5.1.55). Catalysed by 2-dehydro-3-deoxyphosphooctonate aldolase (KDO 8-P synthase): C2U39_06205.
(3) 3-Deoxy-D-manno-octulosonate 8-phosphate <=> 3-Deoxy-D-manno-octulosonate. 3-Deoxy-D-manno-octulosonate 8-phosphate + H2O <=> 3-Deoxy-D-manno-octulosonate + Orthophosphate (R03350, EC 3.1.3.45). Catalysed by 3-deoxy-D-manno-octulosonate 8-phosphate phosphatase (KDO 8-P phosphatase): C2U39_02190.
(4) 3-Deoxy-D-manno-octulosonate <=> CMP-3-deoxy-D-manno-octulosonate. CTP + 3-Deoxy-D-manno-octulosonate <=> Diphosphate + CMP-3-deoxy-D-manno-octulosonate (R03351, EC 2.7.7.38). Catalysed by 3-deoxy-manno-octulosonate cytidylyltransferase (CMP-KDO synthetase): C2U39_13935.

Histidine degradation, histidine => N-formiminoglutamate => glutamate (module M00045, complete in this genome):
(1) L-Histidine <=> Urocanate. L-Histidine <=> Urocanate + Ammonia (R01168, EC 4.3.1.3). Catalysed by histidine ammonia-lyase: hutH (C2U39_01155).
(2) Urocanate <=> 4-Imidazolone-5-propanoate. 4-Imidazolone-5-propanoate <=> Urocanate + H2O (R02914, EC 4.2.1.49). Catalysed by urocanate hydratase: C2U39_01150.
(3) 4-Imidazolone-5-propanoate <=> N-Formimino-L-glutamate. 4-Imidazolone-5-propanoate + H2O <=> N-Formimino-L-glutamate (R02288, EC 3.5.2.7). Catalysed by imidazolonepropionase: C2U39_01140.
(4) N-Formimino-L-glutamate <=> N-Formyl-L-glutamate. Reaction R02286. No gene is listed for this step.
(5) N-Formyl-L-glutamate <=> L-Glutamate. Reaction R00525. No gene is listed for this step.
* Alternative to steps 4-5: N-Formimino-L-glutamate <=> L-Glutamate. N-Formimino-L-glutamate + H2O <=> L-Glutamate + Formamide (R02285, EC 3.5.3.8). Catalysed by formiminoglutamase: C2U39_01145.

Pentose phosphate pathway, non-oxidative phase, fructose-6P => ribose-5P (module M00007, complete in this genome):
(1) D-Fructose 6-phosphate + D-Glyceraldehyde 3-phosphate <=> D-Erythrose 4-phosphate + D-Xylulose 5-phosphate (R01067, EC 2.2.1.1). Catalysed by transketolase: tkt (C2U39_06300).
(2) D-Erythrose 4-phosphate + D-Fructose 6-phosphate <=> Sedoheptulose 7-phosphate + D-Glyceraldehyde 3-phosphate. Sedoheptulose 7-phosphate + D-Glyceraldehyde 3-phosphate <=> D-Erythrose 4-phosphate + D-Fructose 6-phosphate (R08575, EC 2.2.1.2). Catalysed by transaldolase: tal (C2U39_06235).
(3) Sedoheptulose 7-phosphate + D-Glyceraldehyde 3-phosphate <=> D-Ribose 5-phosphate + D-Xylulose 5-phosphate (R01641, EC 2.2.1.1). Catalysed by transketolase: tkt.
(4) D-Xylulose 5-phosphate <=> D-Ribulose 5-phosphate. D-Ribulose 5-phosphate <=> D-Xylulose 5-phosphate (R01529, EC 5.1.3.1). Catalysed by ribulose-phosphate 3-epimerase: C2U39_05860.
(5) D-Ribulose 5-phosphate <=> D-Ribose 5-phosphate. Reaction R01056. No gene is listed for this step.

Assimilatory sulfate reduction, sulfate => H2S (module M00176, complete in this genome):
(1) Sulfate <=> Adenylyl sulfate. ATP + Sulfate <=> Diphosphate + Adenylyl sulfate (R00529, EC 2.7.7.4). Catalysed by sulfate adenylyltransferase subunit 1: C2U39_03895; sulfate adenylyltransferase subunit 2: C2U39_03890.
(2) Adenylyl sulfate <=> 3'-Phosphoadenylyl sulfate. ATP + Adenylyl sulfate <=> ADP + 3'-Phosphoadenylyl sulfate (R00509, EC 2.7.1.25). Catalysed by adenylylsulfate kinase: cysC (C2U39_03905).
(3) 3'-Phosphoadenylyl sulfate <=> Sulfite. Thioredoxin + 3'-Phosphoadenylyl sulfate <=> Thioredoxin disulfide + Sulfite + Adenosine 3',5'-bisphosphate (R02021, EC 1.8.4.8). Catalysed by phosphoadenosine phosphosulfate reductase: C2U39_05005.
(4) Sulfite <=> Hydrogen sulfide. Hydrogen sulfide + 3 NADP+ + 3 H2O <=> Sulfite + 3 NADPH + 3 H+ (R00858, EC 1.8.1.2). Catalysed by sulfite reductase (NADPH) flavoprotein alpha-component: C2U39_05015; sulfite reductase (NADPH) hemoprotein beta-component: C2U39_05010.

UDP-Glc biosynthesis, Glc => UDP-Glc (module M00549, complete in this genome):
(1) alpha-D-Glucose <=> alpha-D-Glucose 6-phosphate. Reaction R01786 (C2U39_14490), as in step 1 of module M00001. Alternatively: Reaction R02189 (C2U39_17880), as in step 1 of module M00001.
(2) alpha-D-Glucose 6-phosphate <=> D-Glucose 1-phosphate. D-Glucose 1-phosphate <=> alpha-D-Glucose 6-phosphate (R00959, EC 5.4.2.2). Catalysed by phosphoglucomutase: C2U39_07225.
